L_lactis_NZ9000 (DriesClose/Validation-PaRMMoSaHN): linoleate biosynthesis II (animals)
Organism: an organism or community that the file does not name
33 reactions and 1 gene.

- ATP + CoA + Butyrate => PPi + H+ + AMP + Butyryl-CoA in the cytosol. Butanoate:CoA ligase (AMP-forming) (EC 6.2.1.2, 6.2.1.3), encoded by KDHFCO_09475.
- ATP + CoA + Palmitate => PPi + H+ + AMP + Palmitoyl-CoA in the cytosol. Palmitate:CoA ligase (AMP-forming) (EC 6.2.1.2, 6.2.1.3), encoded by KDHFCO_09475.
- ATP + CoA + fa1 => PPi + AMP + fa1coa in the cytosol. FACOAL140(ISO) (EC 6.2.1.2, 6.2.1.3), encoded by KDHFCO_09475.
- ATP + CoA + fa4 => PPi + AMP + fa4coa in the cytosol. FACOAL150(anteiso) (EC 6.2.1.2, 6.2.1.3), encoded by KDHFCO_09475.
- ATP + CoA + fa3 => PPi + AMP + fa3coa in the cytosol. FACOAL150(ISO) (EC 6.2.1.2, 6.2.1.3), encoded by KDHFCO_09475.
- ATP + CoA + fa6 => PPi + AMP + fa6coa in the cytosol. FACOAL160(ISO) (EC 6.2.1.2, 6.2.1.3), encoded by KDHFCO_09475.
- ATP + CoA + fa12 => PPi + AMP + fa12coa in the cytosol. FACOAL170(anteiso) (EC 6.2.1.2, 6.2.1.3), encoded by KDHFCO_09475.
- ATP + CoA + fa11 => PPi + AMP + fa11coa in the cytosol. FACOAL170(ISO) (EC 6.2.1.2, 6.2.1.3), encoded by KDHFCO_09475.
- ATP + CoA + Myristic acid => PPi + H+ + AMP + Myristoyl-CoA in the cytosol. acyl-coenzyme A ligase (EC 6.2.1.2, 6.2.1.3), encoded by KDHFCO_09475.
- ATP [cytosol] + CoA [cytosol] + H+ [extracellular space] + Decanoate [extracellular space] => PPi [cytosol] + 2 H+ [cytosol] + AMP [cytosol] + Decanoyl-CoA [cytosol]. fatty-acid-CoA ligase (decanoate transport via vectoral Co-A coupling) (EC 6.2.1.2, 6.2.1.3), encoded by KDHFCO_09475.
- ATP [cytosol] + CoA [cytosol] + H+ [extracellular space] + ddca [extracellular space] => PPi [cytosol] + 2 H+ [cytosol] + AMP [cytosol] + Lauroyl-CoA [cytosol]. fatty-acid-CoA ligase (dodecanoate transport via vectoral Co-A coupling) (EC 6.2.1.2, 6.2.1.3), encoded by KDHFCO_09475.
- ATP [cytosol] + CoA [cytosol] + H+ [extracellular space] + Myristic acid [extracellular space] => PPi [cytosol] + 2 H+ [cytosol] + AMP [cytosol] + Myristoyl-CoA [cytosol]. fatty-acid-CoA ligase (tetradecanoate transport via vectoral Co-A coupling) (EC 6.2.1.2, 6.2.1.3), encoded by KDHFCO_09475.
- ATP [cytosol] + CoA [cytosol] + H+ [extracellular space] + tetradecenoate [extracellular space] => PPi [cytosol] + H+ [cytosol] + AMP [cytosol] + Tetradecenoyl-CoA [cytosol]. fatty-acid-CoA ligase (tetradecenoate transport via vectoral Co-A coupling) (EC 6.2.1.2, 6.2.1.3), encoded by KDHFCO_09475.
- ATP [cytosol] + CoA [cytosol] + H+ [extracellular space] + Palmitate [extracellular space] => PPi [cytosol] + 2 H+ [cytosol] + AMP [cytosol] + Palmitoyl-CoA [cytosol]. fatty-acid-CoA ligase (hexadecanoate transport via vectoral Co-A coupling) (EC 6.2.1.2, 6.2.1.3), encoded by KDHFCO_09475.
- ATP [cytosol] + CoA [cytosol] + H+ [extracellular space] + hexadecenoate [extracellular space] => PPi [cytosol] + H+ [cytosol] + AMP [cytosol] + Hexadecenoyl-CoA [cytosol]. fatty-acid-CoA ligase (hexadecenoate transport via vectoral Co-A coupling) (EC 6.2.1.2, 6.2.1.3), encoded by KDHFCO_09475.
- ATP [cytosol] + CoA [cytosol] + H+ [extracellular space] + ocdca [extracellular space] => PPi [cytosol] + 2 H+ [cytosol] + AMP [cytosol] + strcoa [cytosol]. fatty-acid-CoA ligase (octadecanoate transport via vectoral Co-A coupling) (EC 6.2.1.2, 6.2.1.3), encoded by KDHFCO_09475.
- ATP [cytosol] + CoA [cytosol] + H+ [extracellular space] + octadecenoate [extracellular space] => PPi [cytosol] + H+ [cytosol] + AMP [cytosol] + Octadecenoyl-CoA [cytosol]. fatty-acid-CoA ligase (octadecenoate transport via vectoral Co-A coupling) (EC 6.2.1.2, 6.2.1.3), encoded by KDHFCO_09475.
- ATP [cytosol] + CoA [cytosol] + H+ [extracellular space] + Hexanoate [extracellular space] => PPi [cytosol] + 2 H+ [cytosol] + AMP [cytosol] + Hexanoyl-CoA [cytosol]. fatty-acid-CoA ligase (hexanoate transport via vectoral Co-A coupling) (EC 6.2.1.2, 6.2.1.3), encoded by KDHFCO_09475.
- ATP [cytosol] + CoA [cytosol] + H+ [extracellular space] + octanoate [extracellular space] => PPi [cytosol] + 2 H+ [cytosol] + AMP [cytosol] + Octanoyl-CoA [cytosol]. fatty-acid-CoA ligase (octanoate transport via vectoral Co-A coupling) (EC 6.2.1.2, 6.2.1.3), encoded by KDHFCO_09475.
- ATP + CoA + octanoate => PPi + H+ + AMP + Octanoyl-CoA in the cytosol. octanoyl-CoA ligase (EC 6.2.1.2, 6.2.1.3), encoded by KDHFCO_09475.
- ATP + CoA + octadecynoate => PPi + AMP + Octadecynoyl-CoA in the cytosol. fatty-acid--CoA ligase (octadecynoate) (EC 6.2.1.2, 6.2.1.3), encoded by KDHFCO_09475.
- ATP + CoA + ocdca => PPi + H+ + AMP + strcoa in the cytosol. acyl-coenzyme A ligase (EC 6.2.1.2, 6.2.1.3), encoded by KDHFCO_09475.
- ATP + CoA + ddca => PPi + H+ + AMP + Lauroyl-CoA in the cytosol. acyl-coenzyme A ligase (EC 6.2.1.2, 6.2.1.3), encoded by KDHFCO_09475.
- ATP + CoA + Decanoate => PPi + H+ + AMP + Decanoyl-CoA in the cytosol. fatty-acid--CoA ligase (decanoate), peroxisomal (EC 6.2.1.2, 6.2.1.3), encoded by KDHFCO_09475.
- ATP + CoA + Fatty acid (Iso-C16:1) <=> PPi + H+ + AMP + Iso-C16:1 CoA in the cytosol. fatty-acid--CoA ligase (Iso-C16:1) (EC 6.2.1.2, 6.2.1.3), encoded by KDHFCO_09475.
- ATP + CoA + Fatty acid (Anteiso-C17:1) <=> PPi + H+ + AMP + Anteiso-C17:1 CoA in the cytosol. fatty-acid--CoA ligase (anteiso-C17:1) (EC 6.2.1.2, 6.2.1.3), encoded by KDHFCO_09475.
- ATP + CoA + Fatty acid (Iso-C17:1) <=> PPi + H+ + AMP + Iso-C17:1 CoA in the cytosol. fatty-acid--CoA ligase (Iso-C17:1) (EC 6.2.1.2, 6.2.1.3), encoded by KDHFCO_09475.
- ATP + CoA + fa1 => PPi + AMP + Iso-C14:0 CoA in the cytosol. fatty-acid--CoA ligase (Iso-C14:0) (EC 6.2.1.2, 6.2.1.3), encoded by KDHFCO_09475.
- ATP + CoA + fa4 => PPi + AMP + Anteiso-C15:0 CoA in the cytosol. fatty-acid--CoA ligase (anteiso-C15:0) (EC 6.2.1.2, 6.2.1.3), encoded by KDHFCO_09475.
- ATP + CoA + fa3 => PPi + AMP + Iso-C15:0 CoA in the cytosol. fatty-acid--CoA ligase (Iso-C15:0) (EC 6.2.1.2, 6.2.1.3), encoded by KDHFCO_09475.
- ATP + CoA + fa6 => PPi + AMP + Iso-C16:0 CoA in the cytosol. fatty-acid--CoA ligase (Iso-C16:0) (EC 6.2.1.2, 6.2.1.3), encoded by KDHFCO_09475.
- ATP + CoA + fa11 => PPi + AMP + Iso-C17:0 CoA in the cytosol. fatty-acid--CoA ligase (Iso-C17:0) (EC 6.2.1.2, 6.2.1.3), encoded by KDHFCO_09475.
- ATP + CoA + Oleate => PPi + H+ + AMP + cis-octadec-9-enoyl-coa in the cytosol. acyl coa transferase (c18:1(c9)) (EC 6.2.1.2, 6.2.1.3), encoded by KDHFCO_09475.